Biotin metabolism in Bilophila sp 4 1 30
Subsystem of AGORA2 Bilophila sp 4 1 30, a genome-scale metabolic model of Bilophila sp 4 1 30, version 2.01. It holds 4 reactions and 4 genes.

1. 8-amino-7-oxononanoate synthase, EC 2.3.1.47
   L-alanine + proton + Pimeloyl-CoA <=> 8-Amino-7-oxononanoate + Carbon dioxide + Coenzyme A  (cytosol)
   Genes: HMPREF0178_RS03025

2. adenosylmethionine-8-amino-7-oxononanoate transaminase, EC 2.6.1.62
   8-Amino-7-oxononanoate + S-Adenosyl-L-methionine <=> S-Adenosyl-4-methylthio-2-oxobutanoate + 7,8-Diaminononanoate  (cytosol)
   Genes: HMPREF0178_RS15110

3. biotin-carboxyl-carrier-protein:carbon-dioxide ligase (ADP-forming)
   Holocarboxylase (biotin covalent bound to Lys residue of apoC) + ATP + Bicarbonate => ADP + Carboxybiotin-carboxyl-carrier protein + proton + hydrogenphosphate  (cytosol)
   Genes: unknown genes and HMPREF0178_RS00565

4. Biotin synthase, EC 2.8.1.6
   S-Adenosyl-L-methionine + Dethiobiotin + Sulfur => Biotin + 5-Deoxyadenosine + proton + L-methionine  (cytosol)
   Genes: HMPREF0178_RS15120

Genes: HMPREF0178_RS15110, HMPREF0178_RS03025, HMPREF0178_RS00565, HMPREF0178_RS15120